Serinicoccus-marinus (paromita98/RECONSTRUCTION-OF-GENOME-SCALE-METABOLIC-MODEL): L-aspartate degradation II
Organism: Serinicoccus marinus
8 reactions and 3 genes.

1. (S)-malate:NAD+ oxidoreductase (rxn00248_c0), EC 1.1.1.37
   NAD + L-Malate <=> H+ + NADH + Oxaloacetate  (cytosol)
   Genes: NZ_CP043808_1_2308099_2309085

2. L-Aspartate:2-oxoglutarate aminotransferase (rxn00260_c0), EC 2.6.1.1
   2-Oxoglutarate + L-Aspartate <=> L-Glutamate + Oxaloacetate  (cytosol)
   Genes: NZ_CP043808_1_2527599_2528771

3. L-Phenylalanine:2-oxoglutarate aminotransferase (rxn00493_c0), EC 2.6.1.1, 2.6.1.57, 2.6.1.27
   2-Oxoglutarate + L-Phenylalanine <=> L-Glutamate + Phenylpyruvate  (cytosol)
   Genes: NZ_CP043808_1_2527599_2528771

4. L-Tyrosine:2-oxoglutarate aminotransferase (rxn00527_c0), EC 2.6.1.1
   2-Oxoglutarate + L-Tyrosine <=> L-Glutamate + p-hydroxyphenylpyruvate  (cytosol)
   Genes: NZ_CP043808_1_2527599_2528771

5. L-Cysteine:2-oxoglutarate aminotransferase (rxn00647_c0), EC 2.6.1.1
   2-Oxoglutarate + L-Cysteine <=> L-Glutamate + Mercaptopyruvate  (cytosol)
   Genes: NZ_CP043808_1_2527599_2528771

6. L-Cysteate:2-oxoglutarate aminotransferase (rxn01757_c0), EC 2.6.1.1
   2-Oxoglutarate + L-Cysteate <=> L-Glutamate + 3-Sulfopyruvate  (cytosol)
   Genes: NZ_CP043808_1_2527599_2528771

7. 3-Sulfino-L-alanine:2-oxoglutarate aminotransferase (rxn01906_c0), EC 2.6.1.1
   2-Oxoglutarate + 3-Sulfinoalanine <=> L-Glutamate + 3-Sulfinopyruvate  (cytosol)
   Genes: NZ_CP043808_1_2527599_2528771

8. L-erythro-4-Hydroxyglutamate:2-oxoglutarate aminotransferase (rxn15507_c0), EC 2.6.1.1
   2-Oxoglutarate + (2S,4R)-2-amino-4-hydroxypentanedioate <=> L-Glutamate + (2R)-2-hydroxy-4-oxopentanedioate  (cytosol)
   Genes: NZ_CP043808_1_1246767_1247471 or NZ_CP043808_1_2527599_2528771